# Glycolysis / Gluconeogenesis - Cronobacter sakazakii ATCC BAA-894
KEGG pathway esa00010
Organism: Cronobacter sakazakii ATCC BAA-894 (Prokaryotes > Bacteria > Enterobacteria > Cronobacter)
Genes are placed on KEGG's reference pathway by orthology. The organism may not use every step.
Class: Metabolism > Carbohydrate metabolism

Glycolysis (Embden-Meyerhof pathway), glucose => pyruvate (module M00001, complete in this genome)
1) alpha-D-Glucose => alpha-D-Glucose 6-phosphate. ATP + alpha-D-Glucose <=> ADP + alpha-D-Glucose 6-phosphate (R01786, EC 2.7.1.2). Catalysed by glucokinase: ESA_00852.
2) alpha-D-Glucose 6-phosphate <=> D-Fructose 6-phosphate (R13199, EC 5.3.1.9). Catalysed by glucose-6-phosphate isomerase: ESA_00069.
3) D-Fructose 6-phosphate => D-Fructose 1,6-bisphosphate. ATP + D-Fructose 6-phosphate <=> ADP + D-Fructose 1,6-bisphosphate (R00756, EC 2.7.1.11). Catalysed by 6-phosphofructokinase 1: ESA_04127; 6-phosphofructokinase 2: ESA_02134.
4) D-Fructose 1,6-bisphosphate <=> Glycerone phosphate + D-Glyceraldehyde 3-phosphate (R01068, EC 4.1.2.13). Catalysed by fructose-bisphosphate aldolase, class II: ESA_00410; fructose-bisphosphate aldolase, class I: ESA_01135.
5) Glycerone phosphate <=> D-Glyceraldehyde 3-phosphate. D-Glyceraldehyde 3-phosphate <=> Glycerone phosphate (R01015, EC 5.3.1.1). Catalysed by triosephosphate isomerase (TIM): ESA_03885.
6) D-Glyceraldehyde 3-phosphate <=> 3-Phospho-D-glyceroyl phosphate. D-Glyceraldehyde 3-phosphate + Orthophosphate + NAD+ <=> 3-Phospho-D-glyceroyl phosphate + NADH + H+ (R01061, EC 1.2.1.12). Catalysed by glyceraldehyde 3-phosphate dehydrogenase (phosphorylating): ESA_02170, ESA_02983.
7) 3-Phospho-D-glyceroyl phosphate <=> 3-Phospho-D-glycerate. ATP + 3-Phospho-D-glycerate <=> ADP + 3-Phospho-D-glyceroyl phosphate (R01512, EC 2.7.2.3). Catalysed by phosphoglycerate kinase: ESA_00409.
8) 3-Phospho-D-glycerate <=> 2-Phospho-D-glycerate. 2-Phospho-D-glycerate <=> 3-Phospho-D-glycerate (R01518, EC 5.4.2.11, 5.4.2.12). Catalysed by 2,3-bisphosphoglycerate-dependent phosphoglycerate mutase: ESA_02590; 2,3-bisphosphoglycerate-independent phosphoglycerate mutase: ESA_04115; 2,3-bisphosphoglycerate-dependent phosphoglycerate mutase: ESA_03343.
9) 2-Phospho-D-glycerate <=> Phosphoenolpyruvate. 2-Phospho-D-glycerate <=> Phosphoenolpyruvate + H2O (R00658, EC 4.2.1.11). Catalysed by enolase 1/2/3: ESA_00523.
10) Phosphoenolpyruvate => Pyruvate. ATP + Pyruvate <=> ADP + Phosphoenolpyruvate (R00200, EC 2.7.1.40). Catalysed by pyruvate kinase: ESA_01387, ESA_02086.

Gluconeogenesis, oxaloacetate => fructose-6P (module M00003, complete in this genome)
1) Oxaloacetate => Phosphoenolpyruvate. ATP + Oxaloacetate <=> ADP + Phosphoenolpyruvate + CO2 (R00341, EC 4.1.1.49). Catalysed by phosphoenolpyruvate carboxykinase (ATP): ESA_04336.
2) Phosphoenolpyruvate <=> 2-Phospho-D-glycerate. Reaction R00658 (ESA_00523), as in step 9 of module M00001.
3) 2-Phospho-D-glycerate <=> 3-Phospho-D-glycerate. Reaction R01518 (ESA_02590, ESA_04115, ESA_03343), as in step 8 of module M00001.
4) 3-Phospho-D-glycerate <=> 3-Phospho-D-glyceroyl phosphate. Reaction R01512 (ESA_00409), as in step 7 of module M00001.
5) 3-Phospho-D-glyceroyl phosphate <=> D-Glyceraldehyde 3-phosphate. Reaction R01061 (ESA_02170, ESA_02983), as in step 6 of module M00001.
6) D-Glyceraldehyde 3-phosphate <=> Glycerone phosphate. Reaction R01015 (ESA_03885), as in step 5 of module M00001.
7) Glycerone phosphate + D-Glyceraldehyde 3-phosphate <=> D-Fructose 1,6-bisphosphate. Reaction R01068 (ESA_00410, ESA_01135), as in step 4 of module M00001.
8) D-Fructose 1,6-bisphosphate => D-Fructose 6-phosphate. D-Fructose 1,6-bisphosphate + H2O <=> D-Fructose 6-phosphate + Orthophosphate (R00762, EC 3.1.3.11). Catalysed by fructose-1,6-bisphosphatase II: ESA_03880; fructose-1,6-bisphosphatase I: ESA_00240.

Pyruvate oxidation, pyruvate => acetyl-CoA (module M00307, complete in this genome)
1) Pyruvate + Thiamin diphosphate => 2-(alpha-Hydroxyethyl)thiamine diphosphate. Pyruvate + Thiamin diphosphate <=> 2-(alpha-Hydroxyethyl)thiamine diphosphate + CO2 (R00014, EC 1.2.4.1). Catalysed by pyruvate dehydrogenase E1 component: ESA_03223.
2) 2-(alpha-Hydroxyethyl)thiamine diphosphate + Enzyme N6-(lipoyl)lysine <=> [Dihydrolipoyllysine-residue acetyltransferase] S-acetyldihydrolipoyllysine + Thiamin diphosphate (R03270, EC 1.2.4.1). Catalysed by pyruvate dehydrogenase E1 component: ESA_03223.
3) [Dihydrolipoyllysine-residue acetyltransferase] S-acetyldihydrolipoyllysine <=> Acetyl-CoA + Enzyme N6-(dihydrolipoyl)lysine. Acetyl-CoA + Enzyme N6-(dihydrolipoyl)lysine <=> CoA + [Dihydrolipoyllysine-residue acetyltransferase] S-acetyldihydrolipoyllysine (R02569, EC 2.3.1.12). Catalysed by pyruvate dehydrogenase E2 component (dihydrolipoyllysine-residue acetyltransferase): ESA_03222.
Alternative to steps 1-3: Pyruvate => Acetyl-CoA. Pyruvate + CoA + NAD+ <=> Acetyl-CoA + CO2 + NADH + H+ (R00209, EC 1.2.1.104). Catalysed by pyruvate dehydrogenase E1 component: ESA_03223; dihydrolipoyl dehydrogenase: ESA_03220; pyruvate dehydrogenase E2 component (dihydrolipoyllysine-residue acetyltransferase): ESA_03222. Alternatively: 2 Reduced ferredoxin + Acetyl-CoA + CO2 + 2 H+ <=> 2 Oxidized ferredoxin + Pyruvate + CoA (R01196, EC 1.2.7.1). Catalysed by pyruvate-ferredoxin/flavodoxin oxidoreductase: ESA_01684. Alternatively: Pyruvate + CoA + Oxidized flavodoxin <=> Acetyl-CoA + CO2 + Reduced flavodoxin (R10866, EC 1.2.8.1). Catalysed by pyruvate-ferredoxin/flavodoxin oxidoreductase: ESA_01684.
4) Enzyme N6-(dihydrolipoyl)lysine <=> Enzyme N6-(lipoyl)lysine. Enzyme N6-(dihydrolipoyl)lysine + NAD+ <=> Enzyme N6-(lipoyl)lysine + NADH + H+ (R07618, EC 1.8.1.4). Catalysed by dihydrolipoyl dehydrogenase: ESA_03220.

Further reactions
alpha-D-Glucose <=> beta-D-Glucose (R01602, EC 5.1.3.3). Catalysed by aldose 1-epimerase: ESA_02589, ESA_04055.
beta-D-Glucose => beta-D-Glucose 6-phosphate. ATP + beta-D-Glucose <=> ADP + beta-D-Glucose 6-phosphate (R01600, EC 2.7.1.2). Catalysed by glucokinase: ESA_00852.
alpha-D-Glucose 6-phosphate <=> beta-D-Glucose 6-phosphate (R02739, EC 5.1.3.15, 5.3.1.9). Catalysed by glucose-6-phosphate 1-epimerase: ESA_02171; glucose-6-phosphate isomerase: ESA_00069.
alpha-D-Glucose 6-phosphate <=> beta-D-Fructose 6-phosphate (R02740, EC 5.3.1.9). Catalysed by glucose-6-phosphate isomerase: ESA_00069.
Pyruvate <=> Phosphoenolpyruvate. ATP + Pyruvate + H2O <=> AMP + Phosphoenolpyruvate + Orthophosphate (R00199, EC 2.7.9.2). Catalysed by pyruvate, water dikinase: ESA_02102.
Acetate => Acetyl-CoA. ATP + Acetate + CoA <=> AMP + Diphosphate + Acetyl-CoA (R00235, EC 6.2.1.1). Catalysed by acetyl-CoA synthetase: ESA_00122.
Acetaldehyde <=> Acetate. Acetaldehyde + NADP+ + H2O <=> Acetate + NADPH + H+ (R00711, EC 1.2.1.-). Catalysed by aldehyde dehydrogenase: ESA_01681.
(S)-Lactate <=> Pyruvate. (S)-Lactate + NAD+ <=> Pyruvate + NADH + H+ (R00703, EC 1.1.1.27). Catalysed by L-lactate dehydrogenase: ESA_01812.
Ethanol <=> Acetaldehyde. Ethanol + NADP+ <=> Acetaldehyde + NADPH + H+ (R00746, EC 1.1.1.2). Catalysed by alcohol/geraniol dehydrogenase (NADP+): ESA_03438, ESA_03457; alcohol dehydrogenase (NADP+): ESA_01867, ESA_04139.
Ethanol <=> Acetaldehyde. Ethanol + NAD+ <=> Acetaldehyde + NADH + H+ (R00754, EC 1.1.1.1). Catalysed by S-(hydroxymethyl)glutathione dehydrogenase / alcohol dehydrogenase: ESA_01709; acetaldehyde dehydrogenase / alcohol dehydrogenase: ESA_01539; alcohol dehydrogenase, propanol-preferring: ESA_01682; alcohol dehydrogenase: ESA_03873.
D-Glucose 1-phosphate => alpha-D-Glucose. D-Glucose 1-phosphate + H2O <=> alpha-D-Glucose + Orthophosphate (R00947, EC 3.1.3.10). Catalysed by glucose-1-phosphatase: ESA_04061.
D-Glucose 1-phosphate <=> alpha-D-Glucose 6-phosphate (R00959, EC 5.4.2.2). Catalysed by phosphoglucomutase: ESA_02648.
D-Glucose => alpha-D-Glucose 6-phosphate. Protein N(pi)-phospho-L-histidine + D-Glucose <=> Protein histidine + alpha-D-Glucose 6-phosphate (R02738, EC 2.7.1.199). Catalysed by sugar PTS system EIIA component: ESA_00828; glucose PTS system EIICB or EIICBA component: ESA_02243; maltose/glucose PTS system EIICB component: ESA_00528, ESA_00736, ESA_01978; glucose PTS system EIICBA or EIICB component: ESA_02758.
Salicin => Salicin 6-phosphate. Protein N(pi)-phospho-L-histidine + Salicin <=> Protein histidine + Salicin 6-phosphate (R04394, EC 2.7.1.-). Catalysed by beta-glucoside (arbutin/salicin/cellobiose) PTS system EIICB component: ESA_03408; sugar PTS system EIIA component: ESA_00828.
Salicin 6-phosphate => beta-D-Glucose 6-phosphate. Salicin 6-phosphate + H2O <=> Salicyl alcohol + beta-D-Glucose 6-phosphate (R05134, EC 3.2.1.86). Catalysed by 6-phospho-beta-glucosidase: ESA_02108; 6-phospho-beta-glucosidase: ESA_03407, ESA_00429, ESA_02024, ESA_02546, ESA_00466, ESA_02547.
Arbutin => Arbutin 6-phosphate. Protein N(pi)-phospho-L-histidine + Arbutin <=> Protein histidine + Arbutin 6-phosphate (R05132, EC 2.7.1.-). Catalysed by beta-glucoside (arbutin/salicin/cellobiose) PTS system EIICB component: ESA_03408; sugar PTS system EIIA component: ESA_00828.
Arbutin 6-phosphate => beta-D-Glucose 6-phosphate. Arbutin 6-phosphate + H2O <=> Hydroquinone + beta-D-Glucose 6-phosphate (R05133, EC 3.2.1.86). Catalysed by 6-phospho-beta-glucosidase: ESA_02108; 6-phospho-beta-glucosidase: ESA_03407, ESA_00429, ESA_02024, ESA_02546, ESA_00466, ESA_02547.

Modules complete in this genome
Glycolysis, core module involving three-carbon compounds (M00002)
Gluconeogenesis, oxaloacetate => fructose-6P (M00003)
Glycolysis (Embden-Meyerhof pathway), glucose => pyruvate (M00001)
Pyruvate oxidation, pyruvate => acetyl-CoA (M00307)
